One subsystem of Lactobacillus plantarum strain RI-189 (Tjmoutinho/Lactobacillus), a genome-scale metabolic model of Lactiplantibacillus plantarum: 13 reactions and 20 genes.
The model file names no subsystems; reactions are grouped by the subsystem or pathway that their identifiers have in BiGG, VMH, KEGG or MetaCyc, so a group may be only a fragment of its pathway.

reaction | equation | compartment | EC | gene rule | PMID
ATP:D-ribose 5-phosphotransferase | ATP + D-Ribose ⇌ ADP + H+ + ribose-5-phosphate | cytosol | 2.7.1.15 | 1590_._362_._peg_._1215 or 1590_._362_._peg_._1276 | -
ATP:D-ribose-5-phosphate diphosphotransferase | ATP + ribose-5-phosphate ⇌ AMP + H+ + PRPP | cytosol | 2.7.6.1 | 1590_._362_._peg_._2776 or 1590_._362_._peg_._2836 | -
Sedoheptulose-7-phosphate:D-glyceraldehyde-3-phosphate glycolaldehyde transferase | Glyceraldehyde3-phosphate + Sedoheptulose7-phosphate ⇌ ribose-5-phosphate + D-Xylulose5-phosphate | cytosol | 2.2.1.1 | 1590_._362_._peg_._1319 or 1590_._362_._peg_._547 | -
D-Ribose 1,5-phosphomutase | Ribose 1-phosphate ⇌ ribose-5-phosphate | cytosol | 5.4.2.2, 5.4.2.7 | 1590_._362_._peg_._118 or 1590_._362_._peg_._77 | -
D-Ribulose-5-phosphate 3-epimerase | D-Ribulose5-phosphate ⇌ D-Xylulose5-phosphate | cytosol | 5.1.3.1 | 1590_._362_._peg_._1317 or 1590_._362_._peg_._1544 | -
D-Xylulose 5-phosphate D-glyceraldehyde-3-phosphate-lyase (adding phosphate; acetyl-phosphate-forming) | Phosphate + D-Xylulose5-phosphate → H2O + Glyceraldehyde3-phosphate + Acetylphosphate | cytosol | 4.1.2.22, 4.1.2.9 | 1590_._362_._peg_._1306 or 1590_._362_._peg_._710 | -
sedoheptulose-7-phosphate:D-glyceraldehyde-3-phosphate glyceronetransferase | Glyceraldehyde3-phosphate + Sedoheptulose7-phosphate ⇌ D-fructose-6-phosphate + D-Erythrose4-phosphate | cytosol | 2.2.1.2 | 1590_._362_._peg_._1318 or 1590_._362_._peg_._667 | -
ATP:2-dehydro-3-deoxy-D-gluconate 6-phosphotransferase | ATP + 2-keto-3-deoxygluconate ⇌ ADP + H+ + 2-Keto-3-deoxy-6-phosphogluconate | cytosol | 2.7.1.178, 2.7.1.45 | 1590_._362_._peg_._401 | -
Deoxyribokinase | ADP + H+ + deoxyribose-5-phosphate ⇌ ATP + Thyminose | cytosol | 2.7.1.15 | 1590_._362_._peg_._1215 or 1590_._362_._peg_._1276 | -
ATP:D-Gluconate 6-phosphotransferase | ATP + GLCN ⇌ ADP + H+ + 6-Phospho-D-gluconate | cytosol | 2.7.1.12 | 1590_._362_._peg_._1936 or 1590_._362_._peg_._1936 | -
6-Phospho-D-gluconate:NADP+ 2-oxidoreductase (decarboxylating) | NADP + 6-Phospho-D-gluconate → NADPH + CO2 + D-Ribulose5-phosphate | cytosol | 1.1.1.351, 1.1.1.44 | 1590_._362_._peg_._1937 or 1590_._362_._peg_._2906 | -
beta-D-Glucose-6-phosphate:NADP+ 1-oxoreductase | NADP + beta-D-Glucose 6-phosphate ⇌ NADPH + H+ + 6-phospho-D-glucono-1-5-lactone | cytosol | 1.1.1.49 | 1590_._362_._peg_._729 | -
6-Phospho-D-glucono-1,5-lactone lactonohydrolase | H2O + 6-phospho-D-glucono-1-5-lactone → H+ + 6-Phospho-D-gluconate | cytosol | 3.1.1.31 | 1590_._362_._peg_._2703 | -

Genes: 1590_._362_._peg_._1215, 1590_._362_._peg_._1276, 1590_._362_._peg_._401, 1590_._362_._peg_._1317, 1590_._362_._peg_._1544, 1590_._362_._peg_._2703, 1590_._362_._peg_._1318, 1590_._362_._peg_._667, 1590_._362_._peg_._2776, 1590_._362_._peg_._2836, 1590_._362_._peg_._1937, 1590_._362_._peg_._2906, 1590_._362_._peg_._1306, 1590_._362_._peg_._710, 1590_._362_._peg_._1319, 1590_._362_._peg_._547, 1590_._362_._peg_._1936, 1590_._362_._peg_._729, 1590_._362_._peg_._118, 1590_._362_._peg_._77

Subsystem: Pentose phosphate pathway